Tyrosine metabolism in Desulfocapsa sulfexigens (strain DSM 10523 / SB164P1)
Subsystem of Path2Models BMID000000142358, a genome-scale metabolic model of Desulfocapsa sulfexigens (strain DSM 10523 / SB164P1). It holds 6 reactions and 5 genes.
The model assigns no subsystems; reactions are grouped by the KEGG pathway of their KEGG reaction, so a group may be only a fragment of its pathway. Arrows are two-way because the pipeline did not curate directions.

1. Succinate-semialdehyde:NADP+ oxidoreductase, EC 1.2.1.16, 1.2.1.79
   2 H(+) + succinate(2-) + NADPH ⇌ 4-oxobutanoate + H2O + NADP(+)  (intracellular)
   Genes: UWK_03143

2. Succinate-semialdehyde:NAD+ oxidoreductase, EC 1.2.1.16, 1.2.1.24
   2 H(+) + NADH(2-) + succinate(2-) ⇌ 4-oxobutanoate + H2O + NAD(+)  (intracellular)
   Genes: UWK_03143

3. 3,4-dihydroxyphenylethyleneglycol:NAD+ oxidoreductase, EC 1.1.1.1
   3,4-dihydroxyphenylethyleneglycol + NAD(+) ⇌ H(+) + NADH(2-) + 3,4-dihydroxymandelaldehyde  (intracellular)
   Genes: UWK_01179

4. L-tyrosine:2-oxoglutarate aminotransferase, EC 2.6.1.1, 2.6.1.5, 2.6.1.57, 2.6.1.9
   2-oxoglutarate + L-tyrosine zwitterion ⇌ 3-(4-hydroxyphenyl)pyruvate + L-glutamate  (intracellular)
   Genes: UWK_02201 or UWK_01076 or UWK_03557

5. L-Tyrosine:oxygen oxidoreductase (deaminating), EC 1.4.3.2
   H(+) + H2O + dioxygen + L-tyrosine zwitterion ⇌ H(+) + NH4(+) + 3-(4-hydroxyphenyl)pyruvate + hydrogen peroxide  (intracellular)
   Genes: UWK_01076 or UWK_02201 or UWK_03557

6. L-tyrosine:pyruvate aminotransferase, EC 2.6.1.58
   pyruvate + L-tyrosine zwitterion ⇌ 3-(4-hydroxyphenyl)pyruvate + L-alanine zwitterion  (intracellular)
   Genes: UWK_01076 or UWK_02201 or UWK_03557